Cardiolipin Biosynthesis CL(18:0/18:1(9Z)/18:1(11Z)/20:4(5Z,8Z,11Z,14Z)) (SMP0069620, PW070633)

Organism: Mus musculus
Category: Metabolite Pathway / Metabolic
Propagated by homology from SMP0028168

Summary:
Cardiolipin (CL) is an important component of the inner mitochondrial membrane where it constitutes about 20% of the total lipid composition. It is essential for the optimal function of numerous enzymes that are involved in mitochondrial energy metabolism (Wikipedia). Cardiolipin biosynthesis occurs mainly in the mitochondria, but there also exists an alternative synthesis route for CDP-diacylglycerol that takes place in the endoplasmic reticulum. This second route may supplement this pathway. All membrane-localized enzymes are coloured dark green in the image. First, dihydroxyacetone phosphate (or glycerone phosphate) from glycolysis is used by the cytosolic enzyme glycerol-3-phosphate dehydrogenase [NAD(+)] to synthesize sn-glycerol 3-phosphate. Second, the mitochondrial outer membrane enzyme glycerol-3-phosphate acyltransferase esterifies an acyl-group to the sn-1 position of sn-glycerol 3-phosphate to form 1-acyl-sn-glycerol 3-phosphate (lysophosphatidic acid or LPA). Third, the enzyme 1-acyl-sn-glycerol-3-phosphate acyltransferase converts LPA into phosphatidic acid (PA or 1,2-diacyl-sn-glycerol 3-phosphate) by esterifying an acyl-group to the sn-2 position of the glycerol backbone. PA is then transferred to the inner mitochondrial membrane to continue cardiolipin synthesis. Fourth, magnesium-dependent phosphatidate cytidylyltransferase catalyzes the conversion of PA into CDP-diacylglycerol. Fifth, CDP-diacylglycerol--glycerol-3-phosphate 3-phosphatidyltransferase synthesizes phosphatidylglycerophosphate (PGP). Sixth, phosphatidylglycerophosphatase and protein-tyrosine phosphatase dephosphorylates PGP to form phosphatidylglycerol (PG). Last, cardiolipin synthase catalyzes the synthesis of cardiolipin by transferring a phosphatidyl group from a second CDP-diacylglycerol to PG. It requires a divalent metal cation cofactor.

Steps:
1. NADH + Dihydroxyacetone phosphate + Hydrogen Ion => NAD + Glycerol 3-phosphate; enzyme: Glycerol-3-phosphate dehydrogenase [NAD(+)], cytoplasmic (Gpd1)
2. Stearoyl-CoA + Glycerol 3-phosphate => Coenzyme A + LPA(18:0/0:0); enzyme: Glycerol-3-phosphate acyltransferase 1, mitochondrial (Gpam)
3. LPA(18:0/0:0) + Oleoyl-CoA => Coenzyme A + PA(18:0/18:1(9Z)); enzyme: 1-acyl-sn-glycerol-3-phosphate acyltransferase epsilon (Agpat5)
4. Transport: PA(18:0/18:1(9Z)) [Mitochondrial Outer Membrane] => PA(18:0/18:1(9Z)) [Mitochondrial Inner Membrane]
5. Cytidine triphosphate + PA(18:0/18:1(9Z)) => CDP-DG(18:0/18:1(9Z)) + Pyrophosphate; enzyme: Phosphatidate cytidylyltransferase 2 (Cds2); EC 2.7.7.41
6. CDP-DG(18:0/18:1(9Z)) + Glycerol 3-phosphate => Cytidine monophosphate + PGP(18:0/18:1(9Z)); enzyme: CDP-diacylglycerol--glycerol-3-phosphate 3-phosphatidyltransferase, mitochondrial (Pgs1); EC 2.7.8.5
7. Water + PGP(18:0/18:1(9Z)) => PG(18:0/18:1(9Z)) + Phosphate; enzyme: Phosphatidylglycerophosphatase and protein-tyrosine phosphatase 1 (Ptpmt1)
8. PG(18:0/18:1(9Z)) + CDP-DG(18:1(11Z)/20:4(5Z,8Z,11Z,14Z)) => Cytidine monophosphate + CL(18:0/18:1(9Z)/18:1(11Z)/20:4(5Z,8Z,11Z,14Z)); enzyme: Cardiolipin synthase (CMP-forming) (Crls1)

Linked pathways:
Glycolysis via Dihydroxyacetone phosphate

Proteins:
Glycerol-3-phosphate acyltransferase 1, mitochondrial (Gpam, Q61586); Phosphatidylglycerophosphatase and protein-tyrosine phosphatase 1 (Ptpmt1, Q66GT5); CDP-diacylglycerol--glycerol-3-phosphate 3-phosphatidyltransferase, mitochondrial (Pgs1, Q8BHF7); Phosphatidate cytidylyltransferase 2 (Cds2, Q99L43); 1-acyl-sn-glycerol-3-phosphate acyltransferase epsilon (Agpat5, Q9D1E8); Cardiolipin synthase (CMP-forming) (Crls1, Q80ZM8); Glycerol-3-phosphate dehydrogenase [NAD(+)], cytoplasmic (Gpd1, P13707)

Metabolites:
CDP-DG(18:0/18:1(9Z)); CDP-DG(18:1(11Z)/20:4(5Z,8Z,11Z,14Z)); CL(18:0/18:1(9Z)/18:1(11Z)/20:4(5Z,8Z,11Z,14Z)); Coenzyme A; Cytidine monophosphate; Cytidine triphosphate; Dihydroxyacetone phosphate; Glycerol 3-phosphate; Hydrogen Ion; LPA(18:0/0:0); NAD; NADH; Oleoyl-CoA; PA(18:0/18:1(9Z)); PG(18:0/18:1(9Z)); PGP(18:0/18:1(9Z)); Phosphate; Pyrophosphate; Stearoyl-CoA; Water

References:
PMID 22409430